One subsystem of EMBL GEMs Corynebacterium jeikeium K411, a genome-scale metabolic model of Corynebacterium jeikeium K411: 3 reactions and 5 genes.
The model file names no subsystems; reactions are grouped by the subsystem or pathway that their identifiers have in BiGG, VMH, KEGG or MetaCyc, so a group may be only a fragment of its pathway.

- ATP + CoA + Hexadecanoate (n-C16:0) → AMP + Palmitoyl-CoA (n-C16:0CoA) + Diphosphate in the cytosol. Fatty acid  CoA ligase  hexadecanoate (EC 6.2.1.3), encoded by WP_011273010.1 or WP_011273161.1 or WP_011273241.1 or WP_011273959.1 or WP_011274218.1.
- ATP + CoA + Hexadecenoate (n-C16:1) → AMP + Hexadecenoyl-CoA (n-C16:1CoA) + Diphosphate in the cytosol. Fatty acid  CoA ligase  hexadecenoate, encoded by WP_011273161.1 or WP_011273959.1 or WP_011274218.1.
- ATP + CoA + Octadecenoate (n-C18:1) → AMP + Octadecenoyl-CoA (n-C18:1CoA) + Diphosphate in the cytosol. Fatty acid  CoA ligase  octadecenoate, encoded by WP_011273161.1 or WP_011273959.1 or WP_011274218.1.

Genes: WP_011273010.1, WP_011273161.1, WP_011273241.1, WP_011273959.1, WP_011274218.1

Subsystem: Fatty acid activation